A KEGG organism pathway
Organism: Staphylococcus aureus subsp. aureus JKD6008 (MRSA/VISA) (Prokaryotes > Bacteria > Bacilli > Staphylococcus)
The steps and any description are KEGG's general ones. This genome's genes are matched to them by orthology.

Genes:
SAA6008_00762: glycosyl transferase [K02851; EC 2.7.8.33, 2.7.8.35]

Name of this pathway: O-Antigen repeat unit biosynthesis - Staphylococcus aureus subsp. aureus JKD6008 (MRSA/VISA)
KEGG pathway suk00542
Class: Metabolism > Glycan biosynthesis and metabolism

O-antigen is a repetitive glycan polymer synthesized as the most variable part in the lipopolysaccharide (LPS) biosynthesis (map00541). Structural diversity of O-antigen repeat units results from genetic diversity as summarized here for completely sequenced Escherichia coli genomes, many of which are for pathogenic strains.
